Glyoxylate and dicarboxylate metabolism - Mycoplasmoides gallisepticum NC06_2006.080-5-2P
KEGG pathway mgn00630
Organism: Mycoplasmoides gallisepticum NC06_2006.080-5-2P (Prokaryotes > Bacteria > Mycoplasmatota > Mycoplasmoides)
Projected from a reference pathway through KEGG orthologs, so not all of it need apply to this organism.
Class: Metabolism > Carbohydrate metabolism

[Reactions]
* Glycine => L-Serine. 5,10-Methylenetetrahydrofolate + Glycine + H2O <=> Tetrahydrofolate + L-Serine (R00945, EC 2.1.2.1). Catalysed by glycine hydroxymethyltransferase: glyA (HFMG06NCA_2173).
* Glycine => Ammonia. Glycine + Tetrahydrofolate + NAD+ <=> 5,10-Methylenetetrahydrofolate + Ammonia + CO2 + NADH + H+ (R01221, EC 1.4.1.27). Catalysed by dihydrolipoyl dehydrogenase: lpd (HFMG06NCA_3590).
